# Biosynthesis of secondary metabolites - Malassezia sympodialis (part 2 of 2)
KEGG pathway msym01110
Organism: Malassezia sympodialis (Eukaryotes > Fungi > Basidiomycetes > Malasseziomycetes)
Projected from a reference pathway through KEGG orthologs, so not all of it need apply to this organism.

[Further reactions]
* Sinapate <=> Sinapoyl-CoA. ATP + Sinapate + CoA <=> AMP + Diphosphate + Sinapoyl-CoA (R02221, EC 6.2.1.12). Catalysed by 4-coumarate--CoA ligase: MSY001_1147, MSY001_2102.
* 5-Hydroxyferulic acid <=> 5-Hydroxyferuloyl-CoA. 5-Hydroxyferulic acid + CoA + ATP <=> 5-Hydroxyferuloyl-CoA + AMP + Diphosphate (R06583, EC 6.2.1.12). Catalysed by 4-coumarate--CoA ligase: MSY001_1147, MSY001_2102.
* 3,4-Dihydroxy-L-phenylalanine <=> Dopamine. 3,4-Dihydroxy-L-phenylalanine <=> Dopamine + CO2 (R02080, EC 4.1.1.28). Catalysed by aromatic-L-amino-acid/L-tryptophan decarboxylase: MSY001_1574.
* Dopamine <=> 3,4-Dihydroxyphenylacetaldehyde. Dopamine + H2O + Oxygen <=> 3,4-Dihydroxyphenylacetaldehyde + Ammonia + Hydrogen peroxide (R04300, EC 1.4.3.21). Catalysed by primary-amine oxidase: MSY001_3499.
* L-Tyrosine <=> 3-(4-Hydroxyphenyl)pyruvate. L-Tyrosine + 2-Oxoglutarate <=> 3-(4-Hydroxyphenyl)pyruvate + L-Glutamate (R00734, EC 2.6.1.1, 2.6.1.9). Catalysed by histidinol-phosphate aminotransferase: MSY001_3306; aspartate aminotransferase, cytoplasmic: MSY001_2969; aspartate aminotransferase, mitochondrial: MSY001_0848.
* L-Tyrosine <=> Tyramine. L-Tyrosine <=> Tyramine + CO2 (R00736, EC 4.1.1.28). Catalysed by aromatic-L-amino-acid/L-tryptophan decarboxylase: MSY001_1574.
* Geranylgeranyl diphosphate <=> all-trans-Hexaprenyl diphosphate. Geranylgeranyl diphosphate + 2 Isopentenyl diphosphate <=> all-trans-Hexaprenyl diphosphate + 2 Diphosphate (R09246, EC 2.5.1.82). Catalysed by hexaprenyl diphosphate synthase: MSY001_0654.
* L-Glutamate <=> 2-Oxoglutarate. 2 L-Glutamate + NAD+ <=> L-Glutamine + 2-Oxoglutarate + NADH + H+ (R00093, EC 1.4.1.14). Catalysed by glutamate synthase (NADH): MSY001_1099.
* 2-Oxoglutarate <=> (R)-2-Hydroxybutane-1,2,4-tricarboxylate. Acetyl-CoA + H2O + 2-Oxoglutarate <=> (R)-2-Hydroxybutane-1,2,4-tricarboxylate + CoA (R00271, EC 2.3.3.14). Catalysed by homocitrate synthase: MSY001_2206.
* (R)-2-Hydroxybutane-1,2,4-tricarboxylate <=> (Z)-But-1-ene-1,2,4-tricarboxylate. (R)-2-Hydroxybutane-1,2,4-tricarboxylate <=> (Z)-But-1-ene-1,2,4-tricarboxylate + H2O (R03444, EC 4.2.1.-). Catalysed by homoaconitase: MSY001_3198.
* 2-Oxoglutarate <=> Succinyl-CoA. 2-Oxoglutarate + CoA + NAD+ <=> Succinyl-CoA + CO2 + NADH + H+ (R08549, EC 1.2.1.105). Catalysed by 2-oxoglutarate dehydrogenase E1 component: MSY001_0694; dihydrolipoyl dehydrogenase: MSY001_2646; 2-oxoglutarate dehydrogenase E2 component (dihydrolipoamide succinyltransferase): MSY001_2855.
* L-Glutamate <=> L-Glutamyl 5-phosphate. ATP + L-Glutamate <=> ADP + L-Glutamyl 5-phosphate (R00239, EC 2.7.2.11). Catalysed by glutamate 5-kinase: MSY001_1970.
* L-Glutamate <=> N-Acetyl-L-glutamate. Acetyl-CoA + L-Glutamate <=> CoA + N-Acetyl-L-glutamate (R00259, EC 2.3.1.1). Catalysed by amino-acid N-acetyltransferase: MSY001_1693; glutamate N-acetyltransferase / amino-acid N-acetyltransferase: MSY001_2989.
* N-Acetyl-L-glutamate <=> N-Acetyl-L-glutamate 5-phosphate. ATP + N-Acetyl-L-glutamate <=> ADP + N-Acetyl-L-glutamate 5-phosphate (R02649, EC 2.7.2.8). Catalysed by N-acetyl-gamma-glutamyl-phosphate reductase / acetylglutamate kinase: MSY001_0488.
* Uroporphyrinogen I <=> Coproporphyrinogen I. Uroporphyrinogen I <=> Coproporphyrinogen I + 4 CO2 (R04972, EC 4.1.1.37). Catalysed by uroporphyrinogen decarboxylase: MSY001_2025.
* Coproporphyrinogen III <=> Coproporphyrin III. Coproporphyrinogen III + 3 Oxygen <=> Coproporphyrin III + 3 Hydrogen peroxide (R04178, EC 1.3.3.15). Catalysed by protoporphyrinogen/coproporphyrinogen III oxidase: MSY001_2691.
* Heme <=> Heme O. Heme + H2O + trans,trans-Farnesyl diphosphate <=> Heme O + Diphosphate (R07411, EC 2.5.1.141). Catalysed by heme o synthase: MSY001_1715.
* Heme O <=> Heme A. Heme O + H2O + 2 Acceptor <=> Heme A + 2 Reduced acceptor (R07412, EC 1.17.99.9). Catalysed by heme a synthase: MSY001_2004.
* 3-Phospho-D-glycerate <=> 3-Phospho-D-glyceroyl phosphate. ATP + 3-Phospho-D-glycerate <=> ADP + 3-Phospho-D-glyceroyl phosphate (R01512, EC 2.7.2.3). Catalysed by phosphoglycerate kinase: MSY001_2922.
* 3-Phospho-D-glycerate <=> 3-Phosphonooxypyruvate. 3-Phospho-D-glycerate + NAD+ <=> 3-Phosphonooxypyruvate + NADH + H+ (R01513, EC 1.1.1.95). Catalysed by D-3-phosphoglycerate dehydrogenase / 2-oxoglutarate reductase: MSY001_0703.
* L-Serine <=> Pyruvate. L-Serine <=> Pyruvate + Ammonia (R00220, EC 4.3.1.19). Catalysed by threonine dehydratase: MSY001_2479.
* O-Phospho-L-serine <=> 3-Phosphonooxypyruvate. O-Phospho-L-serine + 2-Oxoglutarate <=> 3-Phosphonooxypyruvate + L-Glutamate (R04173, EC 2.6.1.52). Catalysed by phosphoserine aminotransferase: MSY001_1283.
* 2-Oxo-5-methylthiopentanoic acid <=> Homomethionine. 2-Oxo-5-methylthiopentanoic acid + L-Amino acid <=> Homomethionine + 2-Oxo acid (R08622, EC 2.6.1.-). Catalysed by branched-chain amino acid aminotransferase: MSY001_1022.
* L-Homocysteine <=> L-Methionine. 5-Methyltetrahydropteroyltri-L-glutamate + L-Homocysteine <=> Tetrahydropteroyltri-L-glutamate + L-Methionine (R04405, EC 2.1.1.14). Catalysed by 5-methyltetrahydropteroyltriglutamate--homocysteine methyltransferase: MSY001_0605.
* 2-Phospho-D-glycerate <=> Phosphoenolpyruvate. 2-Phospho-D-glycerate <=> Phosphoenolpyruvate + H2O (R00658, EC 4.2.1.11). Catalysed by enolase 1/2/3: MSY001_0311.
* 2-Phospho-D-glycerate <=> 3-Phospho-D-glycerate (R01518, EC 5.4.2.11). Catalysed by 2,3-bisphosphoglycerate-dependent phosphoglycerate mutase: MSY001_0483.
* Ammonia <=> L-Glutamine. L-Glutamine + H2O <=> L-Glutamate + Ammonia (R00256, EC 6.3.5.5). Catalysed by carbamoyl-phosphate synthase small subunit: MSY001_2580; carbamoyl-phosphate synthase / aspartate carbamoyltransferase: MSY001_2403.
* L-Proline <=> (S)-1-Pyrroline-5-carboxylate. L-Proline + NAD+ <=> (S)-1-Pyrroline-5-carboxylate + NADH + H+ (R01248, EC 1.5.1.2). Catalysed by pyrroline-5-carboxylate reductase: MSY001_0798.
* L-Proline <=> (S)-1-Pyrroline-5-carboxylate. L-Proline + NADP+ <=> (S)-1-Pyrroline-5-carboxylate + NADPH + H+ (R01251, EC 1.5.1.2). Catalysed by pyrroline-5-carboxylate reductase: MSY001_0798.
* ATP + Glycerone <=> ADP + Glycerone phosphate (R01011, EC 2.7.1.29). Catalysed by triose/dihydroxyacetone kinase / FAD-AMP lyase (cyclizing): MSY001_2124.
* ADP <=> ATP. ATP + H2O <=> ADP + Orthophosphate (R00086, EC 3.6.1.5). Catalysed by Golgi apyrase: MSY001_0177.
* Links 1-Acylglycerol and Glycerol. 1-Acylglycerol + H2O <=> Glycerol + Fatty acid (R01351, EC 3.1.1.23). Catalysed by acylglycerol lipase: MSY001_1546, MSY001_2983.
* Links D-Glyceraldehyde and D-Glycerate. D-Glyceraldehyde + NAD+ + H2O <=> D-Glycerate + NADH + H+ (R01752, EC 1.2.1.3). Catalysed by aldehyde dehydrogenase (NAD+): MSY001_1262.
* Links Glycerol and Glycerone. Glycerol + NADP+ <=> Glycerone + NADPH + H+ (R01039, EC 1.1.1.156). Catalysed by glycerol 2-dehydrogenase (NADP+): MSY001_0366, MSY001_1341.
* Links Triacylglycerol and 1,2-Diacyl-sn-glycerol. Triacylglycerol + H2O <=> 1,2-Diacyl-sn-glycerol + Fatty acid (R02250, EC 3.1.1.3). Catalysed by triacylglycerol lipase: MSY001_3492; lipase ATG15: MSY001_3381.
* 1,2-Diacyl-sn-glycerol <=> Phosphatidate. Phosphatidate + H2O <=> 1,2-Diacyl-sn-glycerol + Orthophosphate (R02239, EC 3.1.3.4). Catalysed by phosphatidate phosphatase LPIN: MSY001_2250.
* CDP-diacylglycerol <=> Phosphatidylserine. CDP-diacylglycerol + L-Serine <=> CMP + Phosphatidylserine (R01800, EC 2.7.8.8). Catalysed by CDP-diacylglycerol---serine O-phosphatidyltransferase: MSY001_1769.
* Phosphatidylserine <=> Phosphatidylethanolamine. Phosphatidylserine <=> Phosphatidylethanolamine + CO2 (R02055, EC 4.1.1.65). Catalysed by phosphatidylserine decarboxylase: MSY001_0590.
* Phosphatidylethanolamine <=> Phosphatidate. Phosphatidylethanolamine + H2O <=> Ethanolamine + Phosphatidate (R02051, EC 3.1.4.4). Catalysed by phospholipase D1/2: MSY001_2703.
* Phosphatidate <=> CDP-diacylglycerol. CTP + Phosphatidate <=> Diphosphate + CDP-diacylglycerol (R01799, EC 2.7.7.41). Catalysed by phosphatidate cytidylyltransferase: MSY001_0577.
* Phosphatidylcholine <=> Phosphatidate. Phosphatidylcholine + H2O <=> Phosphatidate + Choline (R01310, EC 3.1.4.4). Catalysed by phospholipase D1/2: MSY001_2703.
* Phosphatidate <=> 1-Acyl-sn-glycerol 3-phosphate. Phosphatidate + CoA <=> 1-Acyl-sn-glycerol 3-phosphate + Acyl-CoA (R02241, EC 2.3.1.51). Catalysed by lysophosphatidate acyltransferase: MSY001_1266; lysophospholipid acyltransferase: MSY001_2344.
* Phosphatidylcholine <=> 1,2-Diacyl-sn-glycerol. Phosphatidylcholine + H2O <=> 1,2-Diacyl-sn-glycerol + Choline phosphate (R01312, EC 3.1.4.3). Catalysed by phospholipase C: MSY001_1795, MSY001_2901, MSY001_2902, MSY001_3137.
* Links 1,2-Diacyl-sn-glycerol and Triacylglycerol. Phospholipid + 1,2-Diacyl-sn-glycerol <=> Lysophospholipid + Triacylglycerol (R05333, EC 2.3.1.158). Catalysed by phospholipid:diacylglycerol acyltransferase: MSY001_2834.
* 1,2-Diacyl-sn-glycerol <=> Phosphatidate. CTP + 1,2-Diacyl-sn-glycerol <=> CDP + Phosphatidate (R09944, EC 2.7.1.174). Catalysed by diacylglycerol kinase (CTP): MSY001_0629.
* Phosphatidylcholine <=> (9Z,12Z,15Z)-Octadecatrienoic acid. Phosphatidylcholine + H2O <=> 1-Acyl-sn-glycero-3-phosphocholine + (9Z,12Z,15Z)-Octadecatrienoic acid (R07859, EC 3.1.1.4). Catalysed by cytosolic phospholipase A2: MSY001_2424.
* Phosphatidylethanolamine <=> 1,2-Diacyl-sn-glycerol. Phosphatidylethanolamine + H2O <=> 1,2-Diacyl-sn-glycerol + Ethanolamine phosphate (R02052, EC 3.1.4.3). Catalysed by phospholipase C: MSY001_1795, MSY001_2901, MSY001_2902, MSY001_3137.
* Phosphatidylethanolamine <=> 1,2-Diacyl-sn-glycerol. CDP-ethanolamine + 1,2-Diacyl-sn-glycerol <=> CMP + Phosphatidylethanolamine (R02057, EC 2.7.8.1). Catalysed by ethanolaminephosphotransferase: MSY001_0241.
* ADP <=> ATP. ATP + NDP <=> ADP + Nucleoside triphosphate (R00331, EC 2.7.4.6). Catalysed by nucleoside-diphosphate kinase: MSY001_0473, MSY001_2089.
* L-Ornithine <=> L-Glutamate 5-semialdehyde. L-Ornithine + 2-Oxoglutarate <=> L-Glutamate 5-semialdehyde + L-Glutamate (R00667, EC 2.6.1.13). Catalysed by ornithine--oxo-acid transaminase: MSY001_0398.
* L-Glutamate 5-semialdehyde <=> L-Glutamyl 5-phosphate. L-Glutamate 5-semialdehyde + Orthophosphate + NADP+ <=> L-Glutamyl 5-phosphate + NADPH + H+ (R03313, EC 1.2.1.41). Catalysed by glutamate-5-semialdehyde dehydrogenase: MSY001_0539.
* N-Acetyl-L-glutamate 5-semialdehyde <=> N-Acetyl-L-glutamate 5-phosphate. N-Acetyl-L-glutamate 5-semialdehyde + Orthophosphate + NADP+ <=> N-Acetyl-L-glutamate 5-phosphate + NADPH + H+ (R03443, EC 1.2.1.38). Catalysed by N-acetyl-gamma-glutamyl-phosphate reductase / acetylglutamate kinase: MSY001_0488.
* L-Ornithine <=> Putrescine. L-Ornithine <=> Putrescine + CO2 (R00670, EC 4.1.1.17). Catalysed by ornithine decarboxylase: MSY001_1465.
* N-Methylputrescine <=> 1-Methylpyrrolinium. N-Methylputrescine + Oxygen + H+ <=> 1-Methylpyrrolinium + Hydrogen peroxide + Ammonia (R04027, EC 1.4.3.21). Catalysed by primary-amine oxidase: MSY001_3499.
* S-Adenosylmethioninamine + Putrescine <=> Spermidine. S-Adenosylmethioninamine + Putrescine <=> 5'-Methylthioadenosine + Spermidine (R01920, EC 2.5.1.16). Catalysed by spermidine synthase / saccharopine dehydrogenase (NADP+, L-glutamate-forming): MSY001_2438.
* sn-Glycerol 3-phosphate <=> Glycerone phosphate. sn-Glycerol 3-phosphate + NAD+ <=> Glycerone phosphate + NADH + H+ (R00842, EC 1.1.1.8). Catalysed by glycerol-3-phosphate dehydrogenase (NAD+): MSY001_1778.
* sn-Glycerol 3-phosphate <=> Glycerone phosphate. sn-Glycerol 3-phosphate + FAD <=> Glycerone phosphate + FADH2 (R00848, EC 1.1.5.3). Catalysed by glycerol-3-phosphate dehydrogenase: MSY001_2865.
* sn-Glycerol 3-phosphate <=> 1-Acyl-sn-glycerol 3-phosphate. sn-Glycerol 3-phosphate + Acyl-CoA <=> 1-Acyl-sn-glycerol 3-phosphate + CoA (R00851, EC 2.3.1.15). Catalysed by glycerol-3-phosphate O-acyltransferase / dihydroxyacetone phosphate acyltransferase: MSY001_1720.
* D-Ribulose 5-phosphate <=> D-Xylulose 5-phosphate (R01529, EC 5.1.3.1). Catalysed by ribulose-phosphate 3-epimerase: MSY001_0974.
* 4-Hydroxy-3-polyprenylbenzoate <=> 3,4-Dihydroxy-5-polyprenylbenzoate. 4-Hydroxy-3-polyprenylbenzoate + 2 Reduced [2Fe-2S] ferredoxin + Oxygen + 2 H+ <=> 3,4-Dihydroxy-5-polyprenylbenzoate + 2 Oxidized [2Fe-2S] ferredoxin + H2O (R08770, EC 1.14.15.45). Catalysed by 4-hydroxy-3-polyprenylbenzoate 5-hydroxylase / 2-methoxy-6-polyprenylphenol 4-hydroxylase: MSY001_3073.
* 3,4-Dihydroxy-5-polyprenylbenzoate <=> 3-Methoxy-4-hydroxy-5-polyprenylbenzoate. 3,4-Dihydroxy-5-polyprenylbenzoate + S-Adenosyl-L-methionine <=> 3-Methoxy-4-hydroxy-5-polyprenylbenzoate + S-Adenosyl-L-homocysteine (R08771, EC 2.1.1.114). Catalysed by polyprenyldihydroxybenzoate methyltransferase / 3-demethylubiquinol 3-O-methyltransferase: MSY001_1363.
* 2-Polyprenyl-6-methoxyphenol <=> 2-Polyprenyl-6-methoxy-1,4-benzoquinone. 2-Polyprenyl-6-methoxyphenol + Oxygen <=> 2-Polyprenyl-6-methoxy-1,4-benzoquinone + H2O (R08773, EC 1.14.13.-). Catalysed by 4-hydroxy-3-polyprenylbenzoate 5-hydroxylase / 2-methoxy-6-polyprenylphenol 4-hydroxylase: MSY001_3073.
* 2-Polyprenyl-6-methoxy-1,4-benzoquinone <=> 2-Polyprenyl-3-methyl-6-methoxy-1,4-benzoquinone. 2-Polyprenyl-6-methoxy-1,4-benzoquinone + S-Adenosyl-L-methionine <=> 2-Polyprenyl-3-methyl-6-methoxy-1,4-benzoquinone + S-Adenosyl-L-homocysteine (R08774). Catalysed by 2-methoxy-6-polyprenyl-1,4-benzoquinol methylase: MSY001_0907.
* 2-Polyprenyl-3-methyl-5-hydroxy-6-methoxy-1,4-benzoquinone <=> Ubiquinone. 2-Polyprenyl-3-methyl-5-hydroxy-6-methoxy-1,4-benzoquinone + S-Adenosyl-L-methionine <=> Ubiquinone + S-Adenosyl-L-homocysteine (R08781, EC 2.1.1.64). Catalysed by polyprenyldihydroxybenzoate methyltransferase / 3-demethylubiquinol 3-O-methyltransferase: MSY001_1363.
* 2-Polyprenyl-3-methyl-6-methoxy-1,4-benzoquinone <=> 2-Polyprenyl-3-methyl-5-hydroxy-6-methoxy-1,4-benzoquinone. 2-Polyprenyl-3-methyl-6-methoxy-1,4-benzoquinone + NADH + Oxygen <=> 2-Polyprenyl-3-methyl-5-hydroxy-6-methoxy-1,4-benzoquinone + NAD+ + H2O (R13408, EC 1.14.13.253). Catalysed by 3-demethoxyubiquinone 3-hydroxylase (NADH): MSY001_2122.
* D-Fructose 6-phosphate <=> D-Fructose 1,6-bisphosphate. ATP + D-Fructose 6-phosphate <=> ADP + D-Fructose 1,6-bisphosphate (R00756, EC 2.7.1.11). Catalysed by 6-phosphofructokinase 1: MSY001_2148.
* D-Fructose 1,6-bisphosphate <=> Glycerone phosphate + D-Glyceraldehyde 3-phosphate (R01068, EC 4.1.2.13). Catalysed by fructose-bisphosphate aldolase, class II: MSY001_1949.
* D-Glyceraldehyde 3-phosphate <=> Glycerone phosphate (R01015, EC 5.3.1.1). Catalysed by triosephosphate isomerase (TIM): MSY001_1678.
* D-Glyceraldehyde 3-phosphate <=> 3-Phospho-D-glyceroyl phosphate. D-Glyceraldehyde 3-phosphate + Orthophosphate + NAD+ <=> 3-Phospho-D-glyceroyl phosphate + NADH + H+ (R01061, EC 1.2.1.12). Catalysed by glyceraldehyde 3-phosphate dehydrogenase (phosphorylating): MSY001_2661.
* D-Glyceraldehyde 3-phosphate + D-Fructose 6-phosphate <=> D-Erythrose 4-phosphate + D-Xylulose 5-phosphate. D-Fructose 6-phosphate + D-Glyceraldehyde 3-phosphate <=> D-Erythrose 4-phosphate + D-Xylulose 5-phosphate (R01067, EC 2.2.1.1). Catalysed by transketolase: MSY001_0778.
* D-Glyceraldehyde 3-phosphate + Sedoheptulose 7-phosphate <=> D-Xylulose 5-phosphate + D-Ribose 5-phosphate. Sedoheptulose 7-phosphate + D-Glyceraldehyde 3-phosphate <=> D-Ribose 5-phosphate + D-Xylulose 5-phosphate (R01641, EC 2.2.1.1). Catalysed by transketolase: MSY001_0778.
* D-Ribose 5-phosphate <=> 5-Phospho-alpha-D-ribose 1-diphosphate. ATP + D-Ribose 5-phosphate <=> AMP + 5-Phospho-alpha-D-ribose 1-diphosphate (R01049, EC 2.7.6.1). Catalysed by ribose-phosphate pyrophosphokinase: MSY001_0421, MSY001_2320.
* D-Ribose 5-phosphate <=> D-Ribulose 5-phosphate (R01056, EC 5.3.1.6). Catalysed by ribose 5-phosphate isomerase A: MSY001_2885.
* D-Glyceraldehyde 3-phosphate + Sedoheptulose 7-phosphate <=> D-Erythrose 4-phosphate + D-Fructose 6-phosphate. Sedoheptulose 7-phosphate + D-Glyceraldehyde 3-phosphate <=> D-Erythrose 4-phosphate + D-Fructose 6-phosphate (R08575, EC 2.2.1.2). Catalysed by transaldolase: MSY001_3237.
* D-Fructose 6-phosphate <=> D-Fructose 1,6-bisphosphate. D-Fructose 1,6-bisphosphate + H2O <=> D-Fructose 6-phosphate + Orthophosphate (R00762, EC 3.1.3.11). Catalysed by fructose-1,6-bisphosphatase I: MSY001_2690.
* 2-Oxoadipate <=> Glutaryl-CoA. 2-Oxoadipate + CoA + NAD+ <=> Glutaryl-CoA + CO2 + NADH + H+ (R01933, EC 1.2.1.-). Catalysed by dihydrolipoyl dehydrogenase: MSY001_2646; 2-oxoglutarate dehydrogenase E2 component (dihydrolipoamide succinyltransferase): MSY001_2855.
* L-2-Aminoadipate <=> L-2-Aminoadipate adenylate. L-2-Aminoadipate + ATP <=> L-2-Aminoadipate adenylate + Diphosphate (R03098, EC 1.2.1.95). Catalysed by L-2-aminoadipate reductase: MSY001_3374.
* L-2-Aminoadipate adenylate <=> alpha-Aminoadipoyl-S-acyl enzyme. L-2-Aminoadipate adenylate + Holo-Lys2 <=> alpha-Aminoadipoyl-S-acyl enzyme + AMP (R04863, EC 1.2.1.95). Catalysed by L-2-aminoadipate reductase: MSY001_3374.
* alpha-Aminoadipoyl-S-acyl enzyme <=> L-2-Aminoadipate 6-semialdehyde. alpha-Aminoadipoyl-S-acyl enzyme + NADPH + H+ <=> L-2-Aminoadipate 6-semialdehyde + Holo-Lys2 + NADP+ (R04390, EC 1.2.1.95). Catalysed by L-2-aminoadipate reductase: MSY001_3374.
* N6-(L-1,3-Dicarboxypropyl)-L-lysine <=> L-Lysine. N6-(L-1,3-Dicarboxypropyl)-L-lysine + NAD+ + H2O <=> L-Lysine + 2-Oxoglutarate + NADH + H+ (R00715, EC 1.5.1.7). Catalysed by saccharopine dehydrogenase (NAD+, L-lysine forming): MSY001_3457.
* L-2-Aminoadipate 6-semialdehyde <=> N6-(L-1,3-Dicarboxypropyl)-L-lysine. N6-(L-1,3-Dicarboxypropyl)-L-lysine + NADP+ + H2O <=> L-Glutamate + L-2-Aminoadipate 6-semialdehyde + NADPH + H+ (R02315, EC 1.5.1.10). Catalysed by spermidine synthase / saccharopine dehydrogenase (NADP+, L-glutamate-forming): MSY001_2438.
* Cephalosporin C <=> (7R)-7-(5-Carboxy-5-oxopentanoyl)aminocephalosporinate. Cephalosporin C + H2O + Oxygen <=> (7R)-7-(5-Carboxy-5-oxopentanoyl)aminocephalosporinate + Ammonia + Hydrogen peroxide (R07400, EC 1.4.3.3). Catalysed by D-amino-acid oxidase: MSY001_2929.
* S-Adenosyl-L-methionine <=> S-Adenosylmethioninamine. S-Adenosyl-L-methionine + H+ <=> S-Adenosylmethioninamine + CO2 (R00178, EC 4.1.1.50). Catalysed by S-adenosylmethionine decarboxylase: MSY001_1512.
* L-Arginine <=> Urea + L-Ornithine. L-Arginine + H2O <=> L-Ornithine + Urea (R00551, EC 3.5.3.1). Catalysed by arginase: MSY001_1174.
* Prephenate <=> 3-(4-Hydroxyphenyl)pyruvate. Prephenate + NADP+ <=> 3-(4-Hydroxyphenyl)pyruvate + CO2 + NADPH + H+ (R01730, EC 1.3.1.13). Catalysed by prephenate dehydrogenase (NADP+): MSY001_2937.
* Isocitrate <=> 2-Oxoglutarate. Isocitrate + NAD+ <=> 2-Oxoglutarate + CO2 + NADH + H+ (R00709, EC 1.1.1.41). Catalysed by isocitrate dehydrogenase (NAD+): MSY001_2715, MSY001_2716.
* Isocitrate <=> Oxalosuccinate. Isocitrate + NADP+ <=> Oxalosuccinate + NADPH + H+ (R01899, EC 1.1.1.42). Catalysed by isocitrate dehydrogenase: MSY001_0941.
* Oxalosuccinate <=> 2-Oxoglutarate. Oxalosuccinate <=> 2-Oxoglutarate + CO2 (R00268, EC 1.1.1.42). Catalysed by isocitrate dehydrogenase: MSY001_0941.
* (S)-Malate <=> Fumarate. (S)-Malate <=> Fumarate + H2O (R01082, EC 4.2.1.2). Catalysed by fumarate hydratase, class II: MSY001_0899.
* D-Glucose 1-phosphate <=> alpha-D-Glucose 6-phosphate (R00959, EC 5.4.2.2). Catalysed by phosphoglucomutase: MSY001_0713.
* alpha-D-Glucose 6-phosphate <=> beta-D-Glucose 6-phosphate (R02739, EC 5.3.1.9). Catalysed by glucose-6-phosphate isomerase: MSY001_1497.
* beta-D-Glucose 6-phosphate <=> D-Glucono-1,5-lactone 6-phosphate. beta-D-Glucose 6-phosphate + NADP+ <=> D-Glucono-1,5-lactone 6-phosphate + NADPH + H+ (R02736, EC 1.1.1.363, 1.1.1.49). Catalysed by glucose-6-phosphate 1-dehydrogenase: MSY001_2805.
* D-Glucono-1,5-lactone 6-phosphate <=> 6-Phospho-D-gluconate. D-Glucono-1,5-lactone 6-phosphate + H2O <=> 6-Phospho-D-gluconate (R02035, EC 3.1.1.31). Catalysed by 6-phosphogluconolactonase: MSY001_1120.
* 6-Phospho-D-gluconate <=> D-Ribulose 5-phosphate. 6-Phospho-D-gluconate + NADP+ <=> D-Ribulose 5-phosphate + CO2 + NADPH + H+ (R01528, EC 1.1.1.44). Catalysed by 6-phosphogluconate dehydrogenase: MSY001_1525.
* 6-Phospho-D-gluconate <=> D-Ribulose 5-phosphate. 6-Phospho-D-gluconate + NAD+ <=> D-Ribulose 5-phosphate + CO2 + NADH + H+ (R10221, EC 1.1.1.343). Catalysed by 6-phosphogluconate dehydrogenase: MSY001_1525.
* beta-D-Glucose 6-phosphate <=> D-Glucono-1,5-lactone 6-phosphate. beta-D-Glucose 6-phosphate + NAD+ <=> D-Glucono-1,5-lactone 6-phosphate + NADH + H+ (R10907, EC 1.1.1.363). Catalysed by glucose-6-phosphate 1-dehydrogenase: MSY001_2805.
* alpha-D-Glucose 6-phosphate <=> beta-D-Fructose 6-phosphate (R02740, EC 5.3.1.9). Catalysed by glucose-6-phosphate isomerase: MSY001_1497.
* alpha-D-Glucose 6-phosphate <=> D-Fructose 6-phosphate (R13199, EC 5.3.1.9). Catalysed by glucose-6-phosphate isomerase: MSY001_1497.
* D-Glucose 1-phosphate <=> D-Glucose 6-phosphate (R08639, EC 5.4.2.2). Catalysed by phosphoglucomutase: MSY001_0713.
* D-Glucose 6-phosphate <=> D-Glucose. ATP + D-Glucose <=> ADP + D-Glucose 6-phosphate (R00299, EC 2.7.1.1). Catalysed by hexokinase: MSY001_0618.
* D-Glucose 6-phosphate <=> D-Fructose 6-phosphate (R00771, EC 5.3.1.9). Catalysed by glucose-6-phosphate isomerase: MSY001_1497.
* D-Glucose 6-phosphate <=> 1D-myo-Inositol 3-phosphate (R07324, EC 5.5.1.4). Catalysed by myo-inositol-1-phosphate synthase: MSY001_3039.
* 1D-myo-Inositol 3-phosphate <=> myo-Inositol. 1D-myo-Inositol 3-phosphate + H2O <=> myo-Inositol + Orthophosphate (R01187, EC 3.1.3.25). Catalysed by myo-inositol-1(or 4)-monophosphatase: MSY001_0662.
* alpha,alpha-Trehalose <=> D-Glucose. alpha,alpha-Trehalose + H2O <=> 2 D-Glucose (R00010, EC 3.2.1.28). Catalysed by alpha,alpha-trehalase: MSY001_1688.
* L-Homoserine <=> O-Succinyl-L-homoserine. Succinyl-CoA + L-Homoserine <=> CoA + O-Succinyl-L-homoserine (R01777, EC 2.3.1.46). Catalysed by homoserine O-acetyltransferase/O-succinyltransferase: MSY001_2276.
* O-Succinyl-L-homoserine <=> Succinate + L-Cystathionine. O-Succinyl-L-homoserine + L-Cysteine <=> L-Cystathionine + Succinate (R03260, EC 2.5.1.48). Catalysed by cystathionine gamma-synthase: MSY001_1507.
* Succinate <=> Succinyl-CoA. GTP + Succinate + CoA <=> GDP + Orthophosphate + Succinyl-CoA (R00432, EC 6.2.1.4). Catalysed by succinyl-CoA synthetase alpha subunit: MSY001_2053; succinyl-CoA synthetase beta subunit: MSY001_2828.
* Succinate <=> Succinyl-CoA. ITP + Succinate + CoA <=> IDP + Orthophosphate + Succinyl-CoA (R00727, EC 6.2.1.4). Catalysed by succinyl-CoA synthetase alpha subunit: MSY001_2053; succinyl-CoA synthetase beta subunit: MSY001_2828.
* Succinate <=> Fumarate. Quinone + Succinate <=> Hydroquinone + Fumarate (R02164, EC 1.3.5.1). Catalysed by succinate dehydrogenase (ubiquinone) flavoprotein subunit: MSY001_1656; succinate dehydrogenase (ubiquinone) iron-sulfur subunit: MSY001_2878; succinate dehydrogenase (ubiquinone) cytochrome b560 subunit: MSY001_1508; succinate dehydrogenase (ubiquinone) membrane anchor subunit: MSY001_1102.
* L-Threonine <=> 2-Oxobutanoate. L-Threonine <=> 2-Oxobutanoate + Ammonia (R00996, EC 4.3.1.19). Catalysed by threonine dehydratase: MSY001_2479.
* Fe-coproporphyrin III <=> Coproporphyrin III. Fe-coproporphyrin III + 2 H+ <=> Coproporphyrin III + Fe2+ (R11329, EC 4.99.1.9). Catalysed by protoporphyrin/coproporphyrin ferrochelatase: MSY001_0156.
* Aminofructose 6-phosphate <=> Iminoerythrose 4-phosphate. Aminofructose 6-phosphate + D-Ribose 5-phosphate <=> Iminoerythrose 4-phosphate + Sedoheptulose 7-phosphate (R06590, EC 2.2.1.1). Catalysed by transketolase: MSY001_0778.
* Cadaverine <=> 5-Aminopentanal. Cadaverine + H2O + Oxygen <=> 5-Aminopentanal + Ammonia + Hydrogen peroxide (R06740, EC 1.4.3.21). Catalysed by primary-amine oxidase: MSY001_3499.
* AMP <=> ADP. ADP + H2O <=> AMP + Orthophosphate (R00122, EC 3.6.1.5). Catalysed by Golgi apyrase: MSY001_0177.
* AMP <=> ADP. ATP + AMP <=> 2 ADP (R00127, EC 2.7.4.3). Catalysed by adenylate kinase: MSY001_2754; adenylate kinase: MSY001_0864.
* AMP <=> IMP. AMP + H2O <=> IMP + Ammonia (R00181, EC 3.5.4.6). Catalysed by AMP deaminase: MSY001_2923.
* IMP <=> 1-(5'-Phosphoribosyl)-5-formamido-4-imidazolecarboxamide. IMP + H2O <=> 1-(5'-Phosphoribosyl)-5-formamido-4-imidazolecarboxamide (R01127, EC 3.5.4.10). Catalysed by phosphoribosylaminoimidazolecarboxamide formyltransferase / IMP cyclohydrolase: MSY001_1680.
* IMP <=> Xanthosine 5'-phosphate. IMP + NAD+ + H2O <=> Xanthosine 5'-phosphate + NADH + H+ (R01130, EC 1.1.1.205). Catalysed by IMP dehydrogenase: MSY001_2027.
* Sulfate <=> Adenylyl sulfate. ATP + Sulfate <=> Diphosphate + Adenylyl sulfate (R00529, EC 2.7.7.4). Catalysed by sulfate adenylyltransferase: MSY001_2510.
* L-Asparagine <=> L-Aspartate. ATP + L-Aspartate + L-Glutamine + H2O <=> AMP + Diphosphate + L-Asparagine + L-Glutamate (R00578, EC 6.3.5.4). Catalysed by asparagine synthase (glutamine-hydrolysing): MSY001_3460.
* Ethanol <=> Acetaldehyde. Ethanol + NADP+ <=> Acetaldehyde + NADPH + H+ (R00746, EC 1.1.1.2). Catalysed by alcohol dehydrogenase (NADP+): MSY001_0936.
* Ethanol <=> Acetaldehyde. Ethanol + NAD+ <=> Acetaldehyde + NADH + H+ (R00754, EC 1.1.1.1). Catalysed by S-(hydroxymethyl)glutathione dehydrogenase / alcohol dehydrogenase: MSY001_1298.
* 5-Phosphoribosylamine <=> 5-Phospho-alpha-D-ribose 1-diphosphate. 5-Phosphoribosylamine + Diphosphate + L-Glutamate <=> L-Glutamine + 5-Phospho-alpha-D-ribose 1-diphosphate + H2O (R01072, EC 2.4.2.14). Catalysed by amidophosphoribosyltransferase: MSY001_1788.
* L-Leucine <=> 4-Methyl-2-oxopentanoate. L-Leucine + 2-Oxoglutarate <=> 4-Methyl-2-oxopentanoate + L-Glutamate (R01090, EC 2.6.1.42). Catalysed by branched-chain amino acid aminotransferase: MSY001_1022.
* Butanoyl-CoA <=> Crotonoyl-CoA. Butanoyl-CoA + FAD <=> FADH2 + Crotonoyl-CoA (R01175, EC 1.3.3.6, 1.3.8.7). Catalysed by acyl-CoA oxidase: MSY001_3480; acyl-CoA dehydrogenase: MSY001_2837; short-chain 2-methylacyl-CoA dehydrogenase: MSY001_2328.
* alpha-D-Glucose <=> beta-D-Glucose (R01602, EC 5.1.3.3). Catalysed by aldose 1-epimerase: MSY001_2302.
* beta-D-Glucose <=> beta-D-Glucose 6-phosphate. ATP + beta-D-Glucose <=> ADP + beta-D-Glucose 6-phosphate (R01600, EC 2.7.1.1). Catalysed by hexokinase: MSY001_0618.
* alpha-D-Glucose <=> alpha-D-Glucose 6-phosphate. ATP + alpha-D-Glucose <=> ADP + alpha-D-Glucose 6-phosphate (R01786, EC 2.7.1.1). Catalysed by hexokinase: MSY001_0618.
* Homoisocitrate <=> 2-Oxoadipate. Homoisocitrate + NAD+ <=> 2-Oxoadipate + CO2 + NADH + H+ (R01934, EC 1.1.1.87). Catalysed by homoisocitrate dehydrogenase: MSY001_1272.
* (S)-3-Hydroxybutanoyl-CoA <=> Acetoacetyl-CoA. (S)-3-Hydroxybutanoyl-CoA + NAD+ <=> Acetoacetyl-CoA + NADH + H+ (R01975, EC 1.1.1.35). Catalysed by 3-hydroxyacyl-CoA dehydrogenase: MSY001_0418.
* 2-Hexaprenyl-3-methyl-5-hydroxy-6-methoxy-1,4-benzoquinone <=> Ubiquinone-6. 2-Hexaprenyl-3-methyl-5-hydroxy-6-methoxy-1,4-benzoquinone + S-Adenosyl-L-methionine <=> Ubiquinone-6 + S-Adenosyl-L-homocysteine (R02175, EC 2.1.1.64). Catalysed by polyprenyldihydroxybenzoate methyltransferase / 3-demethylubiquinol 3-O-methyltransferase: MSY001_1363.
* N-Acetylornithine <=> N-Acetyl-L-glutamate 5-semialdehyde. N-Acetylornithine + 2-Oxoglutarate <=> N-Acetyl-L-glutamate 5-semialdehyde + L-Glutamate (R02283, EC 2.6.1.11). Catalysed by acetylornithine aminotransferase: MSY001_1785.
* Prunasin <=> Mandelonitrile. Prunasin + H2O <=> Mandelonitrile + D-Glucose (R02558, EC 3.2.1.21). Catalysed by beta-glucosidase: MSY001_1781.
* Prunasin <=> Amygdalin. Prunasin + D-Glucose <=> Amygdalin + H2O (R02985, EC 3.2.1.21). Catalysed by beta-glucosidase: MSY001_1781.
* (S)-3-Hydroxybutanoyl-CoA <=> Crotonoyl-CoA. (S)-3-Hydroxybutanoyl-CoA <=> Crotonoyl-CoA + H2O (R03026, EC 4.2.1.17). Catalysed by enoyl-CoA hydratase: MSY001_1415.
* (S)-2-Methylbutanoyl-CoA <=> 2-Methylbut-2-enoyl-CoA. (S)-2-Methylbutanoyl-CoA + Acceptor <=> 2-Methylbut-2-enoyl-CoA + Reduced acceptor (R03172, EC 1.3.8.5, 1.3.8.7). Catalysed by acyl-CoA dehydrogenase: MSY001_2837; short-chain 2-methylacyl-CoA dehydrogenase: MSY001_2328.
* 5-Phosphoribosylamine <=> 5'-Phosphoribosylglycinamide. ATP + 5-Phosphoribosylamine + Glycine <=> ADP + Orthophosphate + 5'-Phosphoribosylglycinamide (R04144, EC 6.3.4.13). Catalysed by phosphoribosylamine--glycine ligase / phosphoribosylformylglycinamidine cyclo-ligase: MSY001_0893.
* 5'-Phosphoribosylglycinamide <=> 5'-Phosphoribosyl-N-formylglycinamide. 10-Formyltetrahydrofolate + 5'-Phosphoribosylglycinamide <=> Tetrahydrofolate + 5'-Phosphoribosyl-N-formylglycinamide (R04325, EC 2.1.2.2). Catalysed by phosphoribosylglycinamide formyltransferase: MSY001_0724.
* 5'-Phosphoribosyl-N-formylglycinamide <=> 2-(Formamido)-N1-(5'-phosphoribosyl)acetamidine. ATP + 5'-Phosphoribosyl-N-formylglycinamide + L-Glutamine + H2O <=> ADP + Orthophosphate + 2-(Formamido)-N1-(5'-phosphoribosyl)acetamidine + L-Glutamate (R04463, EC 6.3.5.3). Catalysed by phosphoribosylformylglycinamidine synthase: MSY001_2543.
* 2-(Formamido)-N1-(5'-phosphoribosyl)acetamidine <=> Aminoimidazole ribotide. ATP + 2-(Formamido)-N1-(5'-phosphoribosyl)acetamidine <=> ADP + Orthophosphate + Aminoimidazole ribotide (R04208, EC 6.3.3.1). Catalysed by phosphoribosylamine--glycine ligase / phosphoribosylformylglycinamidine cyclo-ligase: MSY001_0893.
* 1-(5-Phospho-D-ribosyl)-5-amino-4-imidazolecarboxylate <=> Aminoimidazole ribotide. 1-(5-Phospho-D-ribosyl)-5-amino-4-imidazolecarboxylate <=> Aminoimidazole ribotide + CO2 (R04209, EC 4.1.1.21). Catalysed by phosphoribosylaminoimidazole carboxylase: MSY001_0173.
* 1-(5-Phospho-D-ribosyl)-5-amino-4-imidazolecarboxylate <=> 1-(5'-Phosphoribosyl)-5-amino-4-(N-succinocarboxamide)-imidazole. ATP + 1-(5-Phospho-D-ribosyl)-5-amino-4-imidazolecarboxylate + L-Aspartate <=> ADP + Orthophosphate + 1-(5'-Phosphoribosyl)-5-amino-4-(N-succinocarboxamide)-imidazole (R04591, EC 6.3.2.6). Catalysed by phosphoribosylaminoimidazole-succinocarboxamide synthase: MSY001_1055.
* 1-(5'-Phosphoribosyl)-5-amino-4-(N-succinocarboxamide)-imidazole <=> 1-(5'-Phosphoribosyl)-5-amino-4-imidazolecarboxamide. 1-(5'-Phosphoribosyl)-5-amino-4-(N-succinocarboxamide)-imidazole <=> Fumarate + 1-(5'-Phosphoribosyl)-5-amino-4-imidazolecarboxamide (R04559, EC 4.3.2.2). Catalysed by adenylosuccinate lyase: MSY001_2065.
* 1-(5'-Phosphoribosyl)-5-amino-4-imidazolecarboxamide <=> 1-(5'-Phosphoribosyl)-5-formamido-4-imidazolecarboxamide. 10-Formyltetrahydrofolate + 1-(5'-Phosphoribosyl)-5-amino-4-imidazolecarboxamide <=> Tetrahydrofolate + 1-(5'-Phosphoribosyl)-5-formamido-4-imidazolecarboxamide (R04560, EC 2.1.2.3). Catalysed by phosphoribosylaminoimidazolecarboxamide formyltransferase / IMP cyclohydrolase: MSY001_1680.
* (2S,3S)-3-Hydroxy-2-methylbutanoyl-CoA <=> 2-Methylacetoacetyl-CoA. (2S,3S)-3-Hydroxy-2-methylbutanoyl-CoA + NAD+ <=> 2-Methylacetoacetyl-CoA + NADH + H+ (R04203, EC 1.1.1.35). Catalysed by 3-hydroxyacyl-CoA dehydrogenase: MSY001_0418.
* (2S,3S)-3-Hydroxy-2-methylbutanoyl-CoA <=> 2-Methylbut-2-enoyl-CoA. (2S,3S)-3-Hydroxy-2-methylbutanoyl-CoA <=> 2-Methylbut-2-enoyl-CoA + H2O (R04204, EC 4.2.1.17). Catalysed by enoyl-CoA hydratase: MSY001_1415.
* Homoisocitrate <=> (Z)-But-1-ene-1,2,4-tricarboxylate. Homoisocitrate <=> (Z)-But-1-ene-1,2,4-tricarboxylate + H2O (R04371, EC 4.2.1.36). Catalysed by homoaconitate hydratase: MSY001_3108.
* Very-long-chain (3R)-3-hydroxyacyl-CoA <=> Very-long-chain 3-oxoacyl-CoA. Very-long-chain (3R)-3-hydroxyacyl-CoA + NADP+ <=> Very-long-chain 3-oxoacyl-CoA + NADPH + H+ (R10826, EC 1.1.1.330). Catalysed by 17beta-estradiol 17-dehydrogenase / very-long-chain 3-oxoacyl-CoA reductase: MSY001_0956.
* Very-long-chain (3R)-3-hydroxyacyl-CoA <=> Very-long-chain trans-2,3-dehydroacyl-CoA. Very-long-chain (3R)-3-hydroxyacyl-CoA <=> Very-long-chain trans-2,3-dehydroacyl-CoA + H2O (R10827, EC 4.2.1.134). Catalysed by very-long-chain (3R)-3-hydroxyacyl-CoA dehydratase: MSY001_1981.
* Very-long-chain trans-2,3-dehydroacyl-CoA <=> Very-long-chain acyl-CoA. Very-long-chain acyl-CoA + NADP+ <=> Very-long-chain trans-2,3-dehydroacyl-CoA + NADPH + H+ (R10828, EC 1.3.1.93). Catalysed by very-long-chain enoyl-CoA reductase: MSY001_0546.
* UDP-glucose <=> D-Glucose 1-phosphate. UTP + D-Glucose 1-phosphate <=> Diphosphate + UDP-glucose (R00289, EC 2.7.7.9). Catalysed by UTP--glucose-1-phosphate uridylyltransferase: MSY001_2376.
* D-Fructose <=> D-Fructose 6-phosphate. ATP + D-Fructose <=> ADP + D-Fructose 6-phosphate (R00760, EC 2.7.1.1). Catalysed by hexokinase: MSY001_0618.
* UDP-glucose <=> alpha,alpha'-Trehalose 6-phosphate. UDP-glucose + alpha-D-Glucose 6-phosphate <=> UDP + alpha,alpha'-Trehalose 6-phosphate (R02737, EC 2.4.1.15). Catalysed by trehalose 6-phosphate synthase: MSY001_0959; trehalose 6-phosphate synthase/phosphatase: MSY001_0289.
* alpha,alpha'-Trehalose 6-phosphate <=> alpha,alpha-Trehalose. alpha,alpha'-Trehalose 6-phosphate + H2O <=> alpha,alpha-Trehalose + Orthophosphate (R02778, EC 3.1.3.12). Catalysed by trehalose 6-phosphate synthase/phosphatase: MSY001_0289.
* Enzyme N6-(dihydrolipoyl)lysine + NAD+ <=> Enzyme N6-(lipoyl)lysine + NADH + H+ (R07618, EC 1.8.1.4). Catalysed by dihydrolipoyl dehydrogenase: MSY001_2646.

[Other genes on the map]
* MSY001_3187: uncharacterized protein [K01568; EC 4.1.1.1]
* MSY001_0844: uncharacterized protein [K10531; EC 1.14.13.195, 1.14.13.196]
* MSY001_0333: uncharacterized protein [K22337]

[Modules complete in this genome]
* Valine/isoleucine biosynthesis, pyruvate => valine / 2-oxobutanoate => isoleucine (M00019)
* Shikimate pathway, phosphoenolpyruvate + erythrose-4P => chorismate (M00022)
* C10-C20 isoprenoid biosynthesis, non-plant eukaryotes (M00367)
* Threonine biosynthesis, aspartate => homoserine => threonine (M00018)
* Leucine biosynthesis, 2-oxoisovalerate => 2-oxoisocaproate (M00432)

[Related pathways]
* Glycolysis / Gluconeogenesis; Citrate cycle (TCA cycle); Pentose phosphate pathway; Ascorbate and aldarate metabolism; Steroid biosynthesis; Ubiquinone and other terpenoid-quinone biosynthesis; Arginine biosynthesis; Purine metabolism; Alanine, aspartate and glutamate metabolism; Glycine, serine and threonine metabolism; Monobactam biosynthesis; Cysteine and methionine metabolism; Valine, leucine and isoleucine degradation; Valine, leucine and isoleucine biosynthesis; Lysine biosynthesis; Carbapenem biosynthesis; Histidine metabolism; Tryptophan metabolism; Phenylalanine, tyrosine and tryptophan biosynthesis; Phosphonate and phosphinate metabolism; Cyanoamino acid metabolism; Starch and sucrose metabolism; Glycerophospholipid metabolism; alpha-Linolenic acid metabolism; Glyoxylate and dicarboxylate metabolism; Butanoate metabolism; Riboflavin metabolism; Pantothenate and CoA biosynthesis; Porphyrin metabolism; Terpenoid backbone biosynthesis; Sesquiterpenoid and triterpenoid biosynthesis; Biosynthesis of various plant secondary metabolites
